One subsystem of KBase model GCF_000183425.1, a genome-scale metabolic model of Marivirga tractuosa DSM 4126: 4 reactions and 6 genes.
The model file names no subsystems; reactions are grouped by the subsystem or pathway that their identifiers have in BiGG, VMH, KEGG or MetaCyc, so a group may be only a fragment of its pathway.

reaction | equation | compartment | EC | gene rule | PMID
(2R)-O-phospho-3-sulfolactate sulfo-lyase | Phosphoenolpyruvate + Sulfite -> (2R)-Phosphosulfolactate | cytosol | 4.4.1.19 | FTRAC_RS13370 | -
ATP:D-fructose-6-phosphate 1-phosphotransferase | ATP + D-fructose-6-phosphate <-> ADP + H+ + D-fructose-1,6-bisphosphate | cytosol | 2.7.1.11 | FTRAC_RS04530 and FTRAC_RS15420 | -
D-Fructose-1,6-bisphosphate 1-phosphohydrolase | H2O + D-fructose-1,6-bisphosphate -> Phosphate + D-fructose-6-phosphate | cytosol | 3.1.3.11 | FTRAC_RS14235 | -
D-fructose-1,6-bisphosphate D-glyceraldehyde-3-phosphate-lyase (glycerone-phosphate-forming) | D-fructose-1,6-bisphosphate <-> Glycerone-phosphate + Glyceraldehyde3-phosphate | cytosol | 4.1.2.13 | FTRAC_RS03660 or FTRAC_RS10320 | -

Genes: FTRAC_RS04530, FTRAC_RS15420, FTRAC_RS14235, FTRAC_RS03660, FTRAC_RS10320, FTRAC_RS13370

Subsystem: Methane metabolism